A KEGG organism pathway
Organism: Gorilla gorilla gorilla (western lowland gorilla) (Eukaryotes > Animals > Mammals > Primates) (part 10 of 15)
Derived from the reference map by orthology, which does not show that the pathway is active here.

Further reactions:
- 1-Phosphatidyl-D-myo-inositol <=> Inositol 1-phosphate. 1-Phosphatidyl-D-myo-inositol + H2O <=> Inositol 1-phosphate + 1,2-Diacyl-sn-glycerol (R03332, EC 3.1.4.11). Catalysed by phosphatidylinositol phospholipase C, gamma-1: PLCG1; phosphatidylinositol phospholipase C, delta: PLCD4, PLCD1, PLCD3; phosphatidylinositol phospholipase C, beta: PLCB3, PLCB2, PLCB1, PLCB4; phosphatidylinositol phospholipase C, gamma-2: PLCG2; phosphatidylinositol phospholipase C, epsilon: PLCE1; phosphatidylinositol phospholipase C, zeta: PLCZ1; phosphatidylinositol phospholipase C, eta: PLCH1, PLCH2.
- Inositol 1-phosphate <=> myo-Inositol. Inositol 1-phosphate + H2O <=> myo-Inositol + Orthophosphate (R01185, EC 3.1.3.25). Catalysed by myo-inositol-1(or 4)-monophosphatase: IMPA2, IMPA1.
- myo-Inositol + CDP-diacylglycerol <=> 1-Phosphatidyl-D-myo-inositol. CDP-diacylglycerol + myo-Inositol <=> CMP + 1-Phosphatidyl-D-myo-inositol (R01802, EC 2.7.8.11). Catalysed by CDP-diacylglycerol--inositol 3-phosphatidyltransferase: CDIPT (101152971).
- 1-Phosphatidyl-D-myo-inositol <=> 1-Phosphatidyl-1D-myo-inositol 3-phosphate. ATP + 1-Phosphatidyl-D-myo-inositol <=> ADP + 1-Phosphatidyl-1D-myo-inositol 3-phosphate (R03362, EC 2.7.1.137, 2.7.1.154). Catalysed by phosphatidylinositol 3-kinase: PIK3C3 (101152991); phosphatidylinositol-4-phosphate 3-kinase: PIK3C2A (101127796), PIK3C2B (101132724), PIK3C2G (101153676).
- 1-Phosphatidyl-D-myo-inositol <=> 1-Phosphatidyl-1D-myo-inositol 3-phosphate. 1-Phosphatidyl-1D-myo-inositol 3-phosphate + H2O <=> 1-Phosphatidyl-D-myo-inositol + Orthophosphate (R03363, EC 3.1.3.64, 3.1.3.67). Catalysed by myotubularin: MTM1 (101127158); phosphatidylinositol-3,4,5-trisphosphate 3-phosphatase and dual-specificity protein phosphatase PTEN: PTEN (101147526), 134756931.
- 1-Phosphatidyl-D-myo-inositol <=> 1-Phosphatidyl-1D-myo-inositol 4-phosphate. 1-Phosphatidyl-1D-myo-inositol 4-phosphate + H2O <=> 1-Phosphatidyl-D-myo-inositol + Orthophosphate (R11680, EC 3.1.3.-). Catalysed by phosphatidylinositol 4-phosphatase: SACM1L (101142954); phosphatidylinositol 4-phosphatase: INPP5F (101149322).
- 1-Phosphatidyl-1D-myo-inositol 4-phosphate <=> 1-Phosphatidyl-D-myo-inositol 4,5-bisphosphate. 1-Phosphatidyl-D-myo-inositol 4,5-bisphosphate + H2O <=> 1-Phosphatidyl-1D-myo-inositol 4-phosphate + Orthophosphate (R04404, EC 3.1.3.36). Catalysed by inositol polyphosphate 5-phosphatase INPP5B/F: INPP5B (101138003), OCRL (101141428); inositol polyphosphate 5-phosphatase INPP5E: INPP5E (101150746); synaptojanin: SYNJ2 (101131117), SYNJ1 (101133552).
- 1-Phosphatidyl-1D-myo-inositol 4-phosphate <=> 1-Phosphatidyl-1D-myo-inositol 3,4-bisphosphate. ATP + 1-Phosphatidyl-1D-myo-inositol 4-phosphate <=> ADP + 1-Phosphatidyl-1D-myo-inositol 3,4-bisphosphate (R05795, EC 2.7.1.154). Catalysed by phosphatidylinositol-4-phosphate 3-kinase: PIK3C2A, PIK3C2B, PIK3C2G.
- 1-Phosphatidyl-1D-myo-inositol 3,4-bisphosphate <=> 1-Phosphatidyl-1D-myo-inositol 3-phosphate. 1-Phosphatidyl-1D-myo-inositol 3,4-bisphosphate + H2O <=> 1-Phosphatidyl-1D-myo-inositol 3-phosphate + Orthophosphate (R07299, EC 3.1.3.66). Catalysed by inositol polyphosphate-4-phosphatase: INPP4A, INPP4B.
- (GlcN)1 (Ino-P)1 <=> 6-(alpha-D-glucosaminyl)-1D-myo-inositol. G00144 + H2O <=> 6-(alpha-D-glucosaminyl)-1D-myo-inositol + Phosphatidate (R06623, EC 3.1.4.50). Catalysed by glycosylphosphatidylinositol phospholipase D: GPLD1 (101146393).
- (GlcN)1 (Ino(acyl)-P)1 (Man)3 (EtN)1 (P)1 <=> (GlcN)1 (Ino(acyl)-P)1 (Man)4 (EtN)1 (P)1. Dolichyl phosphate D-mannose + G00149 <=> Dolichyl phosphate + G00140 (R07129, EC 2.4.1.-). Catalysed by GPI mannosyltransferase 4: PIGZ (101131437).
- (GlcN)1 (Ino(acyl)-P)1 (Man)4 (EtN)1 (P)1 <=> (GlcN)1 (Ino(acyl)-P)1 (Man)4 (EtN)2 (P)2. Phosphatidylethanolamine + G00140 <=> 1,2-Diacyl-sn-glycerol + G00141 (R05923, EC 2.7.-.-). Catalysed by GPI ethanolamine phosphate transferase 2/3 subunit F: PIGF, 101140637; GPI ethanolamine phosphate transferase 3 subunit O: PIGO.
- (GlcN)1 (Ino(acyl)-P)1 (Man)4 (EtN)2 (P)2 <=> (GlcN)1 (Ino(acyl)-P)1 (Man)4 (EtN)3 (P)3. Phosphatidylethanolamine + G00141 <=> 1,2-Diacyl-sn-glycerol + G00151 (R05924, EC 2.7.-.-). Catalysed by GPI ethanolamine phosphate transferase 2/3 subunit F: PIGF, 101140637; ethanolamine phosphate transferase 2 subunit G: PIGG.
- Menaquinone <=> Menaquinol. Menaquinone + H+ + NADH <=> Menaquinol + NAD+ (R02964, EC 1.6.5.2). Catalysed by NAD(P)H dehydrogenase (quinone): NQO1 (101151289).
- 2-Polyprenyl-6-methoxyphenol <=> 2-Polyprenyl-6-methoxy-1,4-benzoquinone. 2-Polyprenyl-6-methoxyphenol + Oxygen <=> 2-Polyprenyl-6-methoxy-1,4-benzoquinone + H2O (R08773, EC 1.14.13.-). Catalysed by 4-hydroxy-3-polyprenylbenzoate 5-hydroxylase / 2-methoxy-6-polyprenylphenol 4-hydroxylase: COQ6.
- 2-Polyprenyl-6-methoxy-1,4-benzoquinone <=> 2-Polyprenyl-3-methyl-6-methoxy-1,4-benzoquinone. 2-Polyprenyl-6-methoxy-1,4-benzoquinone + S-Adenosyl-L-methionine <=> 2-Polyprenyl-3-methyl-6-methoxy-1,4-benzoquinone + S-Adenosyl-L-homocysteine (R08774). Catalysed by 2-methoxy-6-polyprenyl-1,4-benzoquinol methylase: COQ5.
- 2-Polyprenyl-3-methyl-6-methoxy-1,4-benzoquinone <=> 2-Polyprenyl-3-methyl-5-hydroxy-6-methoxy-1,4-benzoquinone. 2-Polyprenyl-3-methyl-6-methoxy-1,4-benzoquinone + Reduced acceptor + Oxygen <=> 2-Polyprenyl-3-methyl-5-hydroxy-6-methoxy-1,4-benzoquinone + Acceptor + H2O (R08775, EC 1.14.13.-). Catalysed by 3-demethoxyubiquinol 3-hydroxylase: COQ7.
- L-Homocysteine <=> L-Methionine. S-Methyl-L-methionine + L-Homocysteine <=> 2 L-Methionine (R11063, EC 2.1.1.10). Catalysed by homocysteine S-methyltransferase: BHMT2 (101139189).
- UDP-glucose <=> D-Glucose 1-phosphate. UDP-glucose + H2O <=> UMP + D-Glucose 1-phosphate (R00287, EC 3.6.1.9). Catalysed by ectonucleotide pyrophosphatase/phosphodiesterase family member 1/3: ENPP3, ENPP1.
- Sucrose <=> D-Glucose + D-Fructose. Sucrose + H2O <=> D-Fructose + D-Glucose (R00801, EC 3.2.1.10, 3.2.1.20, 3.2.1.48). Catalysed by sucrase-isomaltase: SI; maltase-glucoamylase: MGAM, MGAM2; lysosomal alpha-glucosidase: GAA (101141259).
- D-Glucose 1-phosphate <=> alpha-D-Glucose 1,6-bisphosphate. 3-Phospho-D-glyceroyl phosphate + D-Glucose 1-phosphate <=> 3-Phospho-D-glycerate + alpha-D-Glucose 1,6-bisphosphate (R01660, EC 2.7.1.106). Catalysed by glucose-1,6-bisphosphate synthase: PGM2L1 (101141951).
- alpha,alpha-Trehalose <=> D-Glucose. alpha,alpha-Trehalose + H2O <=> 2 D-Glucose (R00010, EC 3.2.1.28). Catalysed by alpha,alpha-trehalase: TREH (101123930).
- Cellobiose <=> D-Glucose. Cellobiose + H2O <=> 2 D-Glucose (R00306, EC 3.2.1.21). Catalysed by beta-glucosidase: 101132889.
- Cellodextrin <=> Cellobiose. Cellodextrin + (n-2) H2O <=> (n-2) D-Glucose + Cellobiose (R02887, EC 3.2.1.21). Catalysed by beta-glucosidase: 101132889.
- beta-D-Glucoside <=> D-Glucose. beta-D-Glucoside + H2O <=> D-Glucose + ROH (R03527, EC 3.2.1.21). Catalysed by beta-glucosidase: 101132889.
- UDP-glucuronate <=> D-Glucuronate. UDP-glucuronate + H2O <=> UDP + D-Glucuronate (R08615, EC 2.4.1.17). Catalysed by glucuronosyltransferase: UGT2B17, UGT2B15, 101135156, 101135980, 101139531, 101140249, 101140616, UGT2B4, UGT2A2, 101145885, 101146232, UGT1A6, 109026641, 115934305, 115934311.
- D-Glucuronolactone <=> D-Glucarate. D-Glucuronolactone + NAD+ + 2 H2O <=> D-Glucarate + NADH + H+ (R02957, EC 1.2.1.3). Catalysed by aldehyde dehydrogenase (NAD+): ALDH3A2, ALDH1B1, ALDH2, 115935842, 129524687; aldehyde dehydrogenase family 9 member A1: ALDH9A1; aldehyde dehydrogenase family 7 member A1: ALDH7A1, 101149382.
- L-Arabitol <=> L-Arabinose. L-Arabitol + NAD+ <=> L-Arabinose + NADH + H+ (R01758, EC 1.1.1.21). Catalysed by aldehyde reductase: AKR1B1 (101144124), AKR1B10 (101145822), 101146188, 115935241.
- L-Arabitol <=> L-Arabinose. L-Arabitol + NADP+ <=> L-Arabinose + NADPH + H+ (R01759, EC 1.1.1.21). Catalysed by aldehyde reductase: AKR1B1, AKR1B10, 101146188, 115935241.
- (GlcNAc)3 (Man)3 (Asn)1 <=> (GlcNAc)3 (LFuc)1 (Man)3 (Asn)1. GDP-L-fucose + G00014 <=> GDP + G10770 (R09319, EC 2.4.1.68). Catalysed by glycoprotein 6-alpha-L-fucosyltransferase: FUT8.
- (Gal)1 (GlcNAc)3 (LFuc)1 (Man)3 (Asn)1 <=> (Gal)1 (GlcNAc)2 (LFuc)1 (Man)3 (Asn)1. G13057 + H2O <=> N-Acetyl-D-glucosamine + G13058 (R09323, EC 3.2.1.52). Catalysed by hexosaminidase: HEXD (101135031).
- Indole-3-acetaldehyde <=> Indole-3-acetate. Indole-3-acetaldehyde + NAD+ + H2O <=> Indole-3-acetate + NADH + H+ (R02678, EC 1.2.1.3). Catalysed by aldehyde dehydrogenase (NAD+): ALDH3A2, ALDH1B1, ALDH2, 115935842, 129524687; aldehyde dehydrogenase family 9 member A1: ALDH9A1; aldehyde dehydrogenase family 7 member A1: ALDH7A1, 101149382.
- L-Tryptophan <=> Indolepyruvate. L-Tryptophan + H2O + Oxygen <=> Indolepyruvate + Ammonia + Hydrogen peroxide (R00677, EC 1.4.3.2). Catalysed by L-amino-acid oxidase: IL4I1.
- 3,4-Dihydroxyphenylacetaldehyde <=> 3,4-Dihydroxyphenylacetate. 3,4-Dihydroxyphenylacetaldehyde + NAD+ + H2O <=> 3,4-Dihydroxyphenylacetate + NADH + H+ (R03300, EC 1.2.1.5). Catalysed by aldehyde dehydrogenase (NAD(P)+): ALDH3A1, ALDH3B2, ALDH3B1.
- 3,4-Dihydroxyphenylacetaldehyde <=> 3,4-Dihydroxyphenylacetate. 3,4-Dihydroxyphenylacetaldehyde + NADP+ + H2O <=> 3,4-Dihydroxyphenylacetate + NADPH + H+ (R03302, EC 1.2.1.5). Catalysed by aldehyde dehydrogenase (NAD(P)+): ALDH3A1, ALDH3B2, ALDH3B1.
- L-Formylkynurenine <=> Formylanthranilate. L-Formylkynurenine + H2O <=> Formylanthranilate + L-Alanine (R03936, EC 3.7.1.3). Catalysed by kynureninase: KYNU.
- Formylanthranilate <=> Anthranilate. Formylanthranilate + H2O <=> Formate + Anthranilate (R00988, EC 3.5.1.9). Catalysed by arylformamidase: AFMID.
- Anthranilate <=> L-Kynurenine. L-Kynurenine + H2O <=> Anthranilate + L-Alanine (R00987, EC 3.7.1.3). Catalysed by kynureninase: KYNU.
- L-Kynurenine <=> 4-(2-Aminophenyl)-2,4-dioxobutanoate. L-Kynurenine + 2-Oxoglutarate <=> 4-(2-Aminophenyl)-2,4-dioxobutanoate + L-Glutamate (R01956, EC 2.6.1.7). Catalysed by kynurenine---oxoglutarate transaminase / cysteine-S-conjugate beta-lyase / glutamine---phenylpyruvate transaminase: KYAT3, KYAT1; kynurenine/2-aminoadipate aminotransferase: AADAT.
- 3-Hydroxyanthranilate <=> Cinnavalininate. 2 3-Hydroxyanthranilate + 4 Oxygen <=> Cinnavalininate + 2 Superoxide + 2 Hydrogen peroxide + 2 H+ (R02670, EC 1.11.1.6). Catalysed by catalase: CAT.
- Nicotinate D-ribonucleotide <=> Nicotinate. Nicotinate D-ribonucleotide + Diphosphate + ADP + Orthophosphate <=> Nicotinate + 5-Phospho-alpha-D-ribose 1-diphosphate + ATP + H2O + H+ (R01724, EC 6.3.4.21). Catalysed by nicotinate phosphoribosyltransferase: NAPRT (101149648).
- Nicotinamide <=> 1-Methylnicotinamide. S-Adenosyl-L-methionine + Nicotinamide + H+ <=> S-Adenosyl-L-homocysteine + 1-Methylnicotinamide (R01269, EC 2.1.1.1). Catalysed by nicotinamide N-methyltransferase: NNMT (101125265).
- 1-Methylnicotinamide <=> N1-Methyl-4-pyridone-5-carboxamide. 1-Methylnicotinamide + Oxygen + H2O <=> N1-Methyl-4-pyridone-5-carboxamide + Hydrogen peroxide + H+ (R04085, EC 1.2.3.1). Catalysed by aldehyde oxidase: AOX1, 101136449, 115933782.
- 1-Methylnicotinamide <=> N1-Methyl-2-pyridone-5-carboxamide. 1-Methylnicotinamide + Oxygen + H2O <=> N1-Methyl-2-pyridone-5-carboxamide + Hydrogen peroxide + H+ (R08408, EC 1.2.3.1). Catalysed by aldehyde oxidase: AOX1, 101136449, 115933782.
- Nicotinate D-ribonucleotide <=> Deamino-NAD+. Deamino-NAD+ + H2O <=> AMP + Nicotinate D-ribonucleotide (R03004, EC 3.6.1.22, 3.6.1.9). Catalysed by ectonucleotide pyrophosphatase/phosphodiesterase family member 1/3: ENPP3, ENPP1; NAD+ diphosphatase: NUDT12 (101152753), NUDT13 (109024911).
- Nicotinate D-ribonucleotide <=> Nicotinate D-ribonucleoside. Nicotinate D-ribonucleotide + H2O <=> Nicotinate D-ribonucleoside + Orthophosphate (R03346, EC 3.1.3.5). Catalysed by 5'-nucleotidase: NT5C, NT5C2, NT5DC4, NT5M, NT5C1B, NT5C1A; 5'-nucleotidase: NT5E.
- Nicotinate D-ribonucleoside <=> Nicotinate. Nicotinate D-ribonucleoside + Orthophosphate <=> Nicotinate + alpha-D-Ribose 1-phosphate + H+ (R02295, EC 2.4.2.1). Catalysed by purine-nucleoside phosphorylase: PNP.
- Nicotinate D-ribonucleotide <=> Nicotinate D-ribonucleoside. Nicotinate D-ribonucleotide + ADP <=> Nicotinate D-ribonucleoside + ATP (R03347, EC 2.7.1.173). Catalysed by nicotinamide/nicotinate riboside kinase: NMRK1 (101138986), NMRK2 (129528841).
- NAD+ <=> Nicotinamide. NAD+ + H2O <=> Nicotinamide + ADP-ribose (R00102, EC 3.2.2.6). Catalysed by ADP-ribosyl cyclase 1: CD38 (101149825); ADP-ribosyl cyclase 2: BST1 (101145401); NAD(+) hydrolase SARM1: SARM1 (101154186).
- NAD+ <=> NADP+. ATP + NAD+ <=> ADP + NADP+ (R00104, EC 2.7.1.23). Catalysed by NAD+ kinase: NADK2 (101135530), NADK (101152187).
- NAD+ <=> Nicotinamide. NAD+ + Histone N6-acetyl-L-lysine + H2O <=> Nicotinamide + Histone-L-lysine + O-Acetyl-ADP-ribose + H+ (R10633, EC 2.3.1.286). Catalysed by NAD-dependent protein deacetylase sirtuin 1: SIRT1 (101147879); NAD-dependent protein deacetylase sirtuin 2: SIRT2 (101148685); NAD-dependent protein deacetylase sirtuin 3: SIRT3 (101126809); NAD-dependent protein deacetylase/lipoamidase sirtuin 4: SIRT4 (101130710); NAD-dependent protein deacetylase sirtuin 5: SIRT5 (101146991); NAD-dependent protein deacetylase sirtuin 6: SIRT6 (129528838); NAD-dependent protein deacetylase sirtuin 7: SIRT7 (101144438).
- NAD+ <=> Nicotinamide. NAD+ + Protein N6-acetyl-L-lysine + H2O <=> Nicotinamide + Protein lysine + O-Acetyl-ADP-ribose + H+ (R10634, EC 2.3.1.286). Catalysed by NAD-dependent protein deacetylase sirtuin 1: SIRT1; NAD-dependent protein deacetylase sirtuin 2: SIRT2; NAD-dependent protein deacetylase sirtuin 3: SIRT3; NAD-dependent protein deacetylase/lipoamidase sirtuin 4: SIRT4; NAD-dependent protein deacetylase sirtuin 5: SIRT5; NAD-dependent protein deacetylase sirtuin 6: SIRT6; NAD-dependent protein deacetylase sirtuin 7: SIRT7.
- NAD+ <=> NADP+. NADPH + NAD+ + H+ <=> NADP+ + NADH + H+ (R13176, EC 7.1.1.1). Catalysed by proton-translocating NAD(P)+ transhydrogenase: NNT (101136118).
- dGDP <=> dGTP. dGTP + Pyruvate <=> dGDP + Phosphoenolpyruvate (R01858, EC 2.7.1.40). Catalysed by pyruvate kinase: PKM; pyruvate kinase isozymes R/L: PKLR.
- dGDP <=> dGMP. ATP + dGMP <=> ADP + dGDP (R02090, EC 2.7.4.8). Catalysed by guanylate kinase: GUK1.
- dCDP <=> dCMP. ATP + dCMP <=> ADP + dCDP (R01665, EC 2.7.4.14). Catalysed by UMP-CMP kinase: CMPK1; UMP-CMP kinase 2, mitochondrial: CMPK2.
- dCDP <=> dCMP. dCDP + H2O <=> dCMP + Orthophosphate (R01667, EC 3.6.1.12). Catalysed by dCTP diphosphatase: DCTPP1.
- Links Enzyme N6-(lipoyl)lysine + 4-Methyl-2-oxopentanoate and [Dihydrolipoyllysine-residue (2-methylpropanoyl)transferase] S-(3-methylbutanoyl)dihydrolipoyllysine. 4-Methyl-2-oxopentanoate + Enzyme N6-(lipoyl)lysine <=> [Dihydrolipoyllysine-residue (2-methylpropanoyl)transferase] S-(3-methylbutanoyl)dihydrolipoyllysine + CO2 (R01702, EC 1.2.4.4). Catalysed by 2-oxoisovalerate dehydrogenase E1 component subunit alpha: BCKDHA; 2-oxoisovalerate dehydrogenase E1 component subunit beta: BCKDHB.
- L-Arginine <=> N(omega)-Hydroxyarginine. L-Arginine + Oxygen + NADPH + H+ <=> N(omega)-Hydroxyarginine + NADP+ + H2O (R00558, EC 1.14.13.39). Catalysed by nitric-oxide synthase, brain: NOS1 (101147071); nitric-oxide synthase, inducible: NOS2 (101134923); nitric-oxide synthase, endothelial: NOS3 (101128007).
- N(omega)-Hydroxyarginine <=> Nitric oxide. NADPH + 2 N(omega)-Hydroxyarginine + 2 Oxygen + H+ <=> NADP+ + 2 Nitric oxide + 2 L-Citrulline + 2 H2O (R00111, EC 1.14.13.39). Catalysed by nitric-oxide synthase, brain: NOS1; nitric-oxide synthase, inducible: NOS2; nitric-oxide synthase, endothelial: NOS3.
- 4-Guanidinobutanoate <=> 4-Aminobutanoate. L-Arginine + 4-Aminobutanoate <=> L-Ornithine + 4-Guanidinobutanoate (R01989, EC 2.1.4.1). Catalysed by glycine amidinotransferase: GATM.
- 4-Aminobutanoate <=> Homocarnosine. ATP + L-Histidine + 4-Aminobutanoate <=> ADP + Orthophosphate + Homocarnosine (R01991, EC 6.3.2.11). Catalysed by carnosine synthase: CARNS1.
- 4-Aminobutanoate <=> Homocarnosine. Homocarnosine + H2O <=> 4-Aminobutanoate + L-Histidine (R01992, EC 3.4.13.18, 3.4.13.20). Catalysed by beta-Ala-His dipeptidase: CNDP1; cytosolic nonspecific dipeptidase: CNDP2.
- 4-Guanidinobutanoate <=> 4-Aminobutanoate. 4-Guanidinobutanoate + H2O <=> 4-Aminobutanoate + Urea (R01990, EC 3.5.3.7). Catalysed by taurocyamine/4-guanidinobutanoate/3-guanidinopropanoate hydrolase: AGMAT.
- D-Arginine <=> 5-Guanidino-2-oxopentanoate. D-Arginine + H2O + Oxygen <=> 5-Guanidino-2-oxopentanoate + Ammonia + Hydrogen peroxide (R02923, EC 1.4.3.3). Catalysed by D-amino-acid oxidase: DAO.
- L-Citrulline <=> L-Arginine. 2 L-Arginine + 4 Oxygen + 3 NADPH + 3 H+ <=> 2 Nitric oxide + 2 L-Citrulline + 3 NADP+ + 4 H2O (R00557, EC 1.14.13.39). Catalysed by nitric-oxide synthase, brain: NOS1; nitric-oxide synthase, inducible: NOS2; nitric-oxide synthase, endothelial: NOS3.
- Pyridoxal phosphate <=> Pyridoxamine phosphate. Pyridoxamine phosphate + H2O + Oxygen <=> Pyridoxal phosphate + Ammonia + Hydrogen peroxide (R00277, EC 1.4.3.5). Catalysed by pyridoxamine 5'-phosphate oxidase: PNPO.
- Pyridoxamine phosphate <=> Pyridoxamine. ATP + Pyridoxamine <=> ADP + Pyridoxamine phosphate (R02493, EC 2.7.1.35). Catalysed by pyridoxine kinase: PDXK.
- Pyridoxamine phosphate <=> Pyridoxamine. Pyridoxamine + Orthophosphate <=> Pyridoxamine phosphate + H2O (R02494, EC 3.1.3.74). Catalysed by pyridoxal phosphatase: SH3BP1, PDXP; pyridoxal phosphate phosphatase PHOSPHO2: PHOSPHO2.
- D-Gluconic acid <=> D-Glucono-1,5-lactone. D-Glucono-1,5-lactone + H2O <=> D-Gluconic acid (R01519, EC 3.1.1.17). Catalysed by gluconolactonase: RGN.
- D-Gluconic acid <=> 6-Phospho-D-gluconate. ATP + D-Gluconic acid <=> ADP + 6-Phospho-D-gluconate (R01737, EC 2.7.1.12). Catalysed by gluconokinase: IDNK (101130668).
- Tryptamine <=> Indole-3-acetaldehyde. Tryptamine + H2O + Oxygen <=> Indole-3-acetaldehyde + Ammonia + Hydrogen peroxide (R02173, EC 1.4.3.22, 1.4.3.4). Catalysed by monoamine oxidase: MAOA, MAOB; diamine oxidase: AOC1 (101145709).
- Tryptamine <=> N-Methyltryptamine. S-Adenosyl-L-methionine + Tryptamine <=> S-Adenosyl-L-homocysteine + N-Methyltryptamine (R02174, EC 2.1.1.49). Catalysed by methyltransferase: INMT (101143120).
- Pregnenolone <=> 3beta-Hydroxypregn-5-en-20-one sulfate. Pregnenolone + Sulfate <=> 3beta-Hydroxypregn-5-en-20-one sulfate + H2O (R08942, EC 3.1.6.2). Catalysed by steryl-sulfatase: STS.
- Pregnenolone <=> 3beta-Hydroxypregn-5-en-20-one sulfate. Pregnenolone + 3'-Phosphoadenylyl sulfate <=> 3beta-Hydroxypregn-5-en-20-one sulfate + Adenosine 3',5'-bisphosphate (R08978, EC 2.8.2.2). Catalysed by alcohol sulfotransferase: SULT2B1.
- 17alpha-Hydroxyprogesterone <=> Androstenedione. 17alpha-Hydroxyprogesterone + [Reduced NADPH---hemoprotein reductase] + Oxygen <=> Androstenedione + Acetate + [Oxidized NADPH---hemoprotein reductase] + H2O (R08518, EC 1.14.14.32). Catalysed by steroid 17alpha-monooxygenase / 17alpha-hydroxyprogesterone deacetylase: CYP17A1.
- Androstenedione <=> 11beta-Hydroxyandrost-4-ene-3,17-dione. 2 Reduced adrenal ferredoxin + Androstenedione + Oxygen + 2 H+ <=> 11beta-Hydroxyandrost-4-ene-3,17-dione + 2 Oxidized adrenal ferredoxin + H2O (R02725, EC 1.14.15.4). Catalysed by steroid 11beta-monooxygenase: CYP11B1; steroid 11beta-monooxygenase / corticosterone 18-monooxygenase: 101142418.
- 11beta-Hydroxyandrost-4-ene-3,17-dione <=> Adrenosterone. 11beta-Hydroxyandrost-4-ene-3,17-dione + NADP+ <=> Adrenosterone + NADPH + H+ (R04758, EC 1.1.1.146). Catalysed by corticosteroid 11-beta-dehydrogenase isozyme 1: HSD11B1, HSD11B1L.
- Androstenedione <=> 5alpha-Androstane-3,17-dione. 5alpha-Androstane-3,17-dione + NADP+ <=> Androstenedione + NADPH + H+ (R10242, EC 1.3.1.22). Catalysed by 3-oxo-5-alpha-steroid 4-dehydrogenase 1: 101128506, SRD5A1; 3-oxo-5-alpha-steroid 4-dehydrogenase 2: SRD5A2; 3-oxo-5-alpha-steroid 4-dehydrogenase 3 / polyprenol reductase: SRD5A3.
- 5alpha-Androstane-3,17-dione <=> Dihydrotestosterone. 5alpha-Androstane-3,17-dione + NADPH + H+ <=> Dihydrotestosterone + NADP+ (R13220, EC 1.1.1.51, 1.1.1.64). Catalysed by aldo-keto reductase family 1 member C3: AKR1C3, AKR1C8, 101152195; testosterone 17beta-dehydrogenase (NADP+): HSD17B3.
- 5alpha-Androstane-3,17-dione <=> Dihydrotestosterone. 5alpha-Androstane-3,17-dione + NADH + H+ <=> Dihydrotestosterone + NAD+ (R13221, EC 1.1.1.51). Catalysed by aldo-keto reductase family 1 member C3: AKR1C3, AKR1C8, 101152195.
- Androsterone <=> 5alpha-Androstane-3,17-dione. Androsterone + NAD+ <=> 5alpha-Androstane-3,17-dione + NADH + H+ (R02476, EC 1.1.1.239, 1.1.1.357, 1.1.1.50, 1.1.1.-). Catalysed by 3alpha-hydroxysteroid 3-dehydrogenase / chlordecone reductase: 101148343; 17beta-estradiol 17-dehydrogenase / all-trans-retinol dehydrogenase (NAD+) / 3alpha(17beta)-hydroxysteroid dehydrogenase (NAD+): 101153072; 11-cis-retinol dehydrogenase / 3alpha-hydroxysteroid dehydrogenase: RDH5; retinol dehydrogenase / 3alpha-hydroxysteroid dehydrogenase: DHRS9.
- Androsterone <=> 5alpha-Androstane-3,17-dione. Androsterone + NADP+ <=> 5alpha-Androstane-3,17-dione + NADPH + H+ (R02477, EC 1.1.1.357, 1.1.1.50). Catalysed by 3alpha-hydroxysteroid 3-dehydrogenase / chlordecone reductase: 101148343.
- Androsterone <=> Androsterone glucuronide. Androsterone + UDP-glucuronate <=> Androsterone glucuronide + UDP (R02478, EC 2.4.1.17). Catalysed by glucuronosyltransferase: UGT2B17, UGT2B15, 101135156, 101135980, 101139531, 101140249, 101140616, UGT2B4, UGT2A2, 101145885, 101146232, UGT1A6, 109026641, 115934305, 115934311.
- Progesterone <=> 20alpha-Hydroxy-4-pregnen-3-one. 20alpha-Hydroxy-4-pregnen-3-one + NAD+ <=> Progesterone + NADH + H+ (R02207, EC 1.1.1.149). Catalysed by 20alpha/3alpha-hydroxysteroid dehydrogenase / dihydrodiol dehydrogenase: 101146324, 115936027.
- Progesterone <=> 20alpha-Hydroxy-4-pregnen-3-one. 20alpha-Hydroxy-4-pregnen-3-one + NADP+ <=> Progesterone + NADPH + H+ (R02209, EC 1.1.1.149). Catalysed by 20alpha/3alpha-hydroxysteroid dehydrogenase / dihydrodiol dehydrogenase: 101146324, 115936027.
- Progesterone <=> 5beta-Pregnane-3,20-dione. 5beta-Pregnane-3,20-dione + Acceptor <=> Progesterone + Reduced acceptor (R02215, EC 1.3.99.6). Catalysed by 3-oxo-5-beta-steroid 4-dehydrogenase: AKR1D1.
- 5beta-Pregnane-3,20-dione <=> Pregnanolone. Pregnanolone + NAD+ <=> 5beta-Pregnane-3,20-dione + NADH + H+ (R04845, EC 1.1.1.50). Catalysed by 3alpha-hydroxysteroid 3-dehydrogenase / chlordecone reductase: 101148343.
- 5beta-Pregnane-3,20-dione <=> Pregnanolone. Pregnanolone + NADP+ <=> 5beta-Pregnane-3,20-dione + NADPH + H+ (R04846, EC 1.1.1.50). Catalysed by 3alpha-hydroxysteroid 3-dehydrogenase / chlordecone reductase: 101148343.
- Progesterone <=> 11beta-Hydroxyprogesterone. Progesterone + 2 Reduced ferredoxin + Oxygen + 2 H+ <=> 11beta-Hydroxyprogesterone + 2 Oxidized ferredoxin + H2O (R02218, EC 1.14.15.4). Catalysed by steroid 11beta-monooxygenase: CYP11B1; steroid 11beta-monooxygenase / corticosterone 18-monooxygenase: 101142418.
- 11beta-Hydroxyprogesterone <=> Corticosterone. 11beta-Hydroxyprogesterone + [Reduced NADPH---hemoprotein reductase] + Oxygen <=> Corticosterone + [Oxidized NADPH---hemoprotein reductase] + H2O (R03849, EC 1.14.14.16). Catalysed by steroid 21-monooxygenase: 101147473, 109023079.
- Progesterone <=> 5beta-Pregnane-3,20-dione. Progesterone + NADPH + H+ <=> 5beta-Pregnane-3,20-dione + NADP+ (R02219, EC 1.3.1.3). Catalysed by 3-oxo-5-beta-steroid 4-dehydrogenase: AKR1D1.
- Dehydroepiandrosterone <=> Dehydroepiandrosterone sulfate. Dehydroepiandrosterone sulfate + H2O <=> Dehydroepiandrosterone + Sulfate (R03404, EC 3.1.6.2). Catalysed by steryl-sulfatase: STS.
- Dehydroepiandrosterone <=> Dehydroepiandrosterone sulfate. 3'-Phosphoadenylyl sulfate + Dehydroepiandrosterone <=> Adenosine 3',5'-bisphosphate + Dehydroepiandrosterone sulfate (R03405, EC 2.8.2.2). Catalysed by alcohol sulfotransferase: SULT2B1.
- Estrone <=> Estrone 3-sulfate. 3'-Phosphoadenylyl sulfate + Estrone <=> Adenosine 3',5'-bisphosphate + Estrone 3-sulfate (R02350, EC 2.8.2.4). Catalysed by estrone sulfotransferase: SULT1E1 (101142110).
- Estrone <=> Estradiol-17beta. Estradiol-17beta + NAD+ <=> Estrone + NADH + H+ (R02352, EC 1.1.1.51, 1.1.1.62). Catalysed by 17beta-estradiol 17-dehydrogenase: HSD17B1 (101139911), 115934574, 115934588; aldo-keto reductase family 1 member C3: AKR1C3, AKR1C8, 101152195; 17beta-estradiol 17-dehydrogenase / very-long-chain 3-oxoacyl-CoA reductase: HSD17B12 (101126579); 17beta-estradiol 17-dehydrogenase / 3alpha(17beta)-hydroxysteroid dehydrogenase (NAD+): HSD17B2; 17beta-estradiol 17-dehydrogenase / all-trans-retinol dehydrogenase (NAD+) / 3alpha(17beta)-hydroxysteroid dehydrogenase (NAD+): 101153072; 17beta-estradiol 17-dehydrogenase / 3alpha(17beta)-hydroxysteroid dehydrogenase (NAD+) / 3-oxoacyl-[acyl-carrier protein] reductase alpha subunit: HSD17B8; 17beta-estradiol 17-dehydrogenase / 3beta-hydroxysteroid 3-dehydrogenase: HSD17B7.
- Estradiol-17beta <=> 19-Oxotestosterone. 19-Oxotestosterone + Oxygen + [Reduced NADPH---hemoprotein reductase] <=> Estradiol-17beta + Formate + [Oxidized NADPH---hemoprotein reductase] + H2O (R03087, EC 1.14.14.14). Catalysed by aromatase: CYP19A1.
- 19-Oxotestosterone <=> 19-Hydroxytestosterone. 19-Hydroxytestosterone + [Reduced NADPH---hemoprotein reductase] + Oxygen <=> 19-Oxotestosterone + [Oxidized NADPH---hemoprotein reductase] + 2 H2O (R04761, EC 1.14.14.14). Catalysed by aromatase: CYP19A1.
- 19-Hydroxytestosterone <=> Testosterone. Testosterone + [Reduced NADPH---hemoprotein reductase] + Oxygen <=> 19-Hydroxytestosterone + [Oxidized NADPH---hemoprotein reductase] + H2O (R02501, EC 1.14.14.14). Catalysed by aromatase: CYP19A1.
- Testosterone <=> Androstenediol. Testosterone + H+ + NADH <=> Androstenediol + NAD+ (R02499, EC 1.1.1.145, 5.3.3.1). Catalysed by 3beta-hydroxy-Delta5-steroid dehydrogenase / steroid Delta-isomerase: 101141070, 101141801, HSD3B2.
- Androstenediol <=> Dehydroepiandrosterone. Androstenediol + NAD+ <=> Dehydroepiandrosterone + NADH + H+ (R03406, EC 1.1.1.51). Catalysed by aldo-keto reductase family 1 member C3: AKR1C3, AKR1C8, 101152195.
- Androstenediol <=> Dehydroepiandrosterone. Androstenediol + NADP+ <=> Dehydroepiandrosterone + NADPH + H+ (R03407, EC 1.1.1.51). Catalysed by aldo-keto reductase family 1 member C3: AKR1C3, AKR1C8, 101152195.
- Estradiol-17beta <=> Estriol. Estradiol-17beta + H+ + Oxygen + NADPH <=> Estriol + NADP+ + H2O (R03089, EC 1.14.14.1). Catalysed by cytochrome P450 family 1 subfamily A1: CYP1A1.
- Estriol <=> 16alpha-Hydroxyestrone. Estriol + NAD+ <=> 16alpha-Hydroxyestrone + NADH + H+ (R04681, EC 1.1.1.62). Catalysed by 17beta-estradiol 17-dehydrogenase: HSD17B1, 115934574, 115934588; 17beta-estradiol 17-dehydrogenase / very-long-chain 3-oxoacyl-CoA reductase: HSD17B12; 17beta-estradiol 17-dehydrogenase / 3alpha(17beta)-hydroxysteroid dehydrogenase (NAD+): HSD17B2; 17beta-estradiol 17-dehydrogenase / all-trans-retinol dehydrogenase (NAD+) / 3alpha(17beta)-hydroxysteroid dehydrogenase (NAD+): 101153072; 17beta-estradiol 17-dehydrogenase / 3alpha(17beta)-hydroxysteroid dehydrogenase (NAD+) / 3-oxoacyl-[acyl-carrier protein] reductase alpha subunit: HSD17B8; 17beta-estradiol 17-dehydrogenase / 3beta-hydroxysteroid 3-dehydrogenase: HSD17B7.

Name of this pathway: Metabolic pathways - Gorilla gorilla gorilla (western lowland gorilla)
KEGG pathway ggo01100
